Pathway: Metabolic pathways - Cutibacterium acnes 266 (part 1 of 5)
KEGG pathway paw01100
Organism: Cutibacterium acnes 266 (Prokaryotes > Bacteria > Actinomycetota > Cutibacterium)
Projected from a reference pathway through KEGG orthologs, so not all of it need apply to this organism.
Class: Pathway map

[Citrate cycle (TCA cycle, Krebs cycle) (module M00009, complete in this genome)]
(1) Acetyl-CoA + Oxaloacetate <=> Citrate. Citrate + CoA <=> Acetyl-CoA + H2O + Oxaloacetate (R00351, EC 2.3.3.1). Catalysed by citrate synthase: gltA1 (PAZ_c14970), gltA2 (PAZ_c23690).
(2) Citrate <=> Isocitrate. Citrate <=> cis-Aconitate + H2O (R01325, EC 4.2.1.3). Catalysed by aconitate hydratase: acnA (PAZ_c11050). Then: Isocitrate <=> cis-Aconitate + H2O (R01900, EC 4.2.1.3). Catalysed by aconitate hydratase: acnA. Alternatively: Citrate <=> Isocitrate (R01324, EC 4.2.1.3). Catalysed by aconitate hydratase: acnA.
(3) Isocitrate <=> 2-Oxoglutarate. Isocitrate + NADP+ <=> Oxalosuccinate + NADPH + H+ (R01899, EC 1.1.1.42). Catalysed by isocitrate dehydrogenase: icd (PAZ_c18100). Then: Oxalosuccinate <=> 2-Oxoglutarate + CO2 (R00268, EC 1.1.1.42). Catalysed by isocitrate dehydrogenase: icd. Alternatively: Isocitrate + NADP+ <=> 2-Oxoglutarate + CO2 + NADPH + H+ (R00267, EC 1.1.1.42). Catalysed by isocitrate dehydrogenase: icd.
(4) 2-Oxoglutarate + Enzyme N6-(lipoyl)lysine => [Dihydrolipoyllysine-residue succinyltransferase] S-succinyldihydrolipoyllysine. 2-Oxoglutarate + Thiamin diphosphate <=> 3-Carboxy-1-hydroxypropyl-ThPP + CO2 (R00621, EC 1.2.4.2). Catalysed by multifunctional 2-oxoglutarate metabolism enzyme: kgd (PAZ_c13120). Then: 3-Carboxy-1-hydroxypropyl-ThPP + Enzyme N6-(lipoyl)lysine <=> [Dihydrolipoyllysine-residue succinyltransferase] S-succinyldihydrolipoyllysine + Thiamin diphosphate (R03316, EC 1.2.4.2). Catalysed by multifunctional 2-oxoglutarate metabolism enzyme: kgd. Alternatively: 2-Oxoglutarate + Enzyme N6-(lipoyl)lysine <=> [Dihydrolipoyllysine-residue succinyltransferase] S-succinyldihydrolipoyllysine + CO2 (R01700, EC 1.2.4.2). Catalysed by multifunctional 2-oxoglutarate metabolism enzyme: kgd.
(5) [Dihydrolipoyllysine-residue succinyltransferase] S-succinyldihydrolipoyllysine => Succinyl-CoA + Enzyme N6-(dihydrolipoyl)lysine. Succinyl-CoA + Enzyme N6-(dihydrolipoyl)lysine <=> CoA + [Dihydrolipoyllysine-residue succinyltransferase] S-succinyldihydrolipoyllysine (R02570, EC 2.3.1.61). Catalysed by multifunctional 2-oxoglutarate metabolism enzyme: kgd.
(6) Enzyme N6-(dihydrolipoyl)lysine <=> Enzyme N6-(lipoyl)lysine. Enzyme N6-(dihydrolipoyl)lysine + NAD+ <=> Enzyme N6-(lipoyl)lysine + NADH + H+ (R07618, EC 1.8.1.4). Catalysed by dihydrolipoyl dehydrogenase: lpd (PAZ_c12770).
Alternative to steps 4-5: 2-Oxoglutarate <=> Succinyl-CoA. 2 Reduced ferredoxin + Succinyl-CoA + CO2 + 2 H+ <=> 2 Oxidized ferredoxin + 2-Oxoglutarate + CoA (R01197, EC 1.2.7.11, 1.2.7.3). Catalysed by 2-oxoglutarate/2-oxoacid ferredoxin oxidoreductase subunit alpha: korA (PAZ_c19820); 2-oxoglutarate/2-oxoacid ferredoxin oxidoreductase subunit beta: korB (PAZ_c19830).
(7) Succinyl-CoA <=> Succinate. ATP + Succinate + CoA <=> ADP + Orthophosphate + Succinyl-CoA (R00405, EC 6.2.1.5). Catalysed by succinyl-CoA synthetase alpha subunit: sucD (PAZ_c18280); succinyl-CoA synthetase beta subunit: sucC (PAZ_c18290). Alternatively: Succinyl-CoA + Acetate <=> Acetyl-CoA + Succinate (R10343, EC 2.8.3.18). Catalysed by succinyl-CoA:acetate CoA-transferase: cat2 (PAZ_c21400).
(8) Succinate <=> Fumarate. Quinone + Succinate <=> Hydroquinone + Fumarate (R02164, EC 1.3.5.1). Catalysed by succinate dehydrogenase flavoprotein subunit: sdhA1 (PAZ_c09860), sdhA2 (PAZ_c15120); succinate dehydrogenase iron-sulfur subunit: sdhB1 (PAZ_c09870), sdhB2 (PAZ_c15110); succinate dehydrogenase cytochrome b subunit: PAZ_c09850, PAZ_c15130.
(9) Fumarate <=> (S)-Malate. (S)-Malate <=> Fumarate + H2O (R01082, EC 4.2.1.2). Catalysed by fumarate hydratase, class II: fumC (PAZ_c23890).
(10) (S)-Malate <=> Oxaloacetate. (S)-Malate + NAD+ <=> Oxaloacetate + NADH + H+ (R00342, EC 1.1.1.37). Catalysed by malate dehydrogenase: mdh (PAZ_c18140).

[Pentose phosphate pathway (Pentose phosphate cycle) (module M00004, complete in this genome)]
(1) beta-D-Glucose 6-phosphate <=> D-Glucono-1,5-lactone 6-phosphate. beta-D-Glucose 6-phosphate + NADP+ <=> D-Glucono-1,5-lactone 6-phosphate + NADPH + H+ (R02736, EC 1.1.1.363, 1.1.1.49). Catalysed by glucose-6-phosphate 1-dehydrogenase: zwf (PAZ_c16510). Alternatively: beta-D-Glucose 6-phosphate + NAD+ <=> D-Glucono-1,5-lactone 6-phosphate + NADH + H+ (R10907, EC 1.1.1.363). Catalysed by glucose-6-phosphate 1-dehydrogenase: zwf.
(2) D-Glucono-1,5-lactone 6-phosphate <=> 6-Phospho-D-gluconate. D-Glucono-1,5-lactone 6-phosphate + H2O <=> 6-Phospho-D-gluconate (R02035, EC 3.1.1.31). Catalysed by 6-phosphogluconolactonase: pgl (PAZ_c16530); 6-phosphogluconolactonase: PAZ_c16130.
(3) 6-Phospho-D-gluconate <=> D-Ribulose 5-phosphate. 6-Phospho-D-gluconate + NADP+ <=> D-Ribulose 5-phosphate + CO2 + NADPH + H+ (R01528, EC 1.1.1.44). Catalysed by 6-phosphogluconate dehydrogenase: gnd (PAZ_c16870). Alternatively: 6-Phospho-D-gluconate + NAD+ <=> D-Ribulose 5-phosphate + CO2 + NADH + H+ (R10221, EC 1.1.1.343). Catalysed by 6-phosphogluconate dehydrogenase: gnd.
(4) D-Ribulose 5-phosphate <=> D-Xylulose 5-phosphate (R01529, EC 5.1.3.1). Catalysed by ribulose-phosphate 3-epimerase: rpe (PAZ_c12480).
(5) From the product of step 3: D-Ribulose 5-phosphate <=> D-Ribose 5-phosphate. D-Ribose 5-phosphate <=> D-Ribulose 5-phosphate (R01056, EC 5.3.1.6). Catalysed by ribose 5-phosphate isomerase B: rpiB1 (PAZ_c16810), rpiB2 (PAZ_c24240).
(6) D-Ribose 5-phosphate + D-Xylulose 5-phosphate <=> Sedoheptulose 7-phosphate + D-Glyceraldehyde 3-phosphate. Sedoheptulose 7-phosphate + D-Glyceraldehyde 3-phosphate <=> D-Ribose 5-phosphate + D-Xylulose 5-phosphate (R01641, EC 2.2.1.1). Catalysed by transketolase: tkt (PAZ_c24170).
(7) Sedoheptulose 7-phosphate + D-Glyceraldehyde 3-phosphate <=> D-Erythrose 4-phosphate + D-Fructose 6-phosphate (R08575, EC 2.2.1.2). Catalysed by transaldolase: PAZ_c04700.
(8) D-Erythrose 4-phosphate + D-Xylulose 5-phosphate <=> D-Fructose 6-phosphate + D-Glyceraldehyde 3-phosphate. D-Fructose 6-phosphate + D-Glyceraldehyde 3-phosphate <=> D-Erythrose 4-phosphate + D-Xylulose 5-phosphate (R01067, EC 2.2.1.1). Catalysed by transketolase: tkt.
(9) D-Fructose 6-phosphate <=> alpha-D-Glucose 6-phosphate. alpha-D-Glucose 6-phosphate <=> D-Fructose 6-phosphate (R13199, EC 5.3.1.9). Catalysed by glucose-6-phosphate isomerase: pgi (PAZ_c22110).
(10) alpha-D-Glucose 6-phosphate <=> beta-D-Glucose 6-phosphate (R02739, EC 5.1.3.15, 5.3.1.9). Catalysed by glucose-6-phosphate 1-epimerase: PAZ_c21390; glucose-6-phosphate isomerase: pgi.

[De novo purine biosynthesis, PRPP + glutamine => IMP (module M00048, complete in this genome)]
(1) 5-Phospho-alpha-D-ribose 1-diphosphate + L-Glutamine <=> 5-Phosphoribosylamine. 5-Phosphoribosylamine + Diphosphate + L-Glutamate <=> L-Glutamine + 5-Phospho-alpha-D-ribose 1-diphosphate + H2O (R01072, EC 2.4.2.14). Catalysed by amidophosphoribosyltransferase: purF (PAZ_c20580).
(2) 5-Phosphoribosylamine <=> 5'-Phosphoribosylglycinamide. ATP + 5-Phosphoribosylamine + Glycine <=> ADP + Orthophosphate + 5'-Phosphoribosylglycinamide (R04144, EC 6.3.4.13). Catalysed by phosphoribosylamine---glycine ligase: purD (PAZ_c20820).
(3) 5'-Phosphoribosylglycinamide <=> 5'-Phosphoribosyl-N-formylglycinamide. 10-Formyltetrahydrofolate + 5'-Phosphoribosylglycinamide <=> Tetrahydrofolate + 5'-Phosphoribosyl-N-formylglycinamide (R04325, EC 2.1.2.2). Catalysed by phosphoribosylglycinamide formyltransferase 1: purN (PAZ_c18220).
(4) 5'-Phosphoribosyl-N-formylglycinamide <=> 2-(Formamido)-N1-(5'-phosphoribosyl)acetamidine. ATP + 5'-Phosphoribosyl-N-formylglycinamide + L-Glutamine + H2O <=> ADP + Orthophosphate + 2-(Formamido)-N1-(5'-phosphoribosyl)acetamidine + L-Glutamate (R04463, EC 6.3.5.3). Catalysed by phosphoribosylformylglycinamidine synthase subunit PurS: purC (PAZ_c20770); phosphoribosylformylglycinamidine synthase subunit PurQ / glutaminase: purQ (PAZ_c20760); phosphoribosylformylglycinamidine synthase subunit PurL: purL (PAZ_c20650).
(5) 2-(Formamido)-N1-(5'-phosphoribosyl)acetamidine <=> Aminoimidazole ribotide. ATP + 2-(Formamido)-N1-(5'-phosphoribosyl)acetamidine <=> ADP + Orthophosphate + Aminoimidazole ribotide (R04208, EC 6.3.3.1). Catalysed by phosphoribosylformylglycinamidine cyclo-ligase: purM (PAZ_c20570).
(6) Aminoimidazole ribotide <=> 5-Carboxyamino-1-(5-phospho-D-ribosyl)imidazole. ATP + Aminoimidazole ribotide + HCO3- <=> ADP + Orthophosphate + 5-Carboxyamino-1-(5-phospho-D-ribosyl)imidazole (R07404, EC 6.3.4.18). Catalysed by 5-(carboxyamino)imidazole ribonucleotide synthase: purK (PAZ_c17730).
(7) 5-Carboxyamino-1-(5-phospho-D-ribosyl)imidazole <=> 1-(5-Phospho-D-ribosyl)-5-amino-4-imidazolecarboxylate (R07405, EC 5.4.99.18). Catalysed by 5-(carboxyamino)imidazole ribonucleotide mutase: purE (PAZ_c17720).
(8) 1-(5-Phospho-D-ribosyl)-5-amino-4-imidazolecarboxylate <=> 1-(5'-Phosphoribosyl)-5-amino-4-(N-succinocarboxamide)-imidazole. ATP + 1-(5-Phospho-D-ribosyl)-5-amino-4-imidazolecarboxylate + L-Aspartate <=> ADP + Orthophosphate + 1-(5'-Phosphoribosyl)-5-amino-4-(N-succinocarboxamide)-imidazole (R04591, EC 6.3.2.6). Catalysed by phosphoribosylaminoimidazole-succinocarboxamide synthase: purC.
(9) 1-(5'-Phosphoribosyl)-5-amino-4-(N-succinocarboxamide)-imidazole <=> 1-(5'-Phosphoribosyl)-5-amino-4-imidazolecarboxamide. 1-(5'-Phosphoribosyl)-5-amino-4-(N-succinocarboxamide)-imidazole <=> Fumarate + 1-(5'-Phosphoribosyl)-5-amino-4-imidazolecarboxamide (R04559, EC 4.3.2.2). Catalysed by adenylosuccinate lyase: purB (PAZ_c20810).
(10) 1-(5'-Phosphoribosyl)-5-amino-4-imidazolecarboxamide <=> 1-(5'-Phosphoribosyl)-5-formamido-4-imidazolecarboxamide. 10-Formyltetrahydrofolate + 1-(5'-Phosphoribosyl)-5-amino-4-imidazolecarboxamide <=> Tetrahydrofolate + 1-(5'-Phosphoribosyl)-5-formamido-4-imidazolecarboxamide (R04560, EC 2.1.2.3). Catalysed by phosphoribosylaminoimidazolecarboxamide formyltransferase / IMP cyclohydrolase: purH (PAZ_c18210).
(11) 1-(5'-Phosphoribosyl)-5-formamido-4-imidazolecarboxamide <=> IMP. IMP + H2O <=> 1-(5'-Phosphoribosyl)-5-formamido-4-imidazolecarboxamide (R01127, EC 3.5.4.10). Catalysed by phosphoribosylaminoimidazolecarboxamide formyltransferase / IMP cyclohydrolase: purH.

[Glycolysis (Embden-Meyerhof pathway), glucose => pyruvate (module M00001, complete in this genome)]
(1) alpha-D-Glucose <=> alpha-D-Glucose 6-phosphate. ATP + alpha-D-Glucose <=> ADP + alpha-D-Glucose 6-phosphate (R01786, EC 2.7.1.2). Catalysed by glucokinase: glkA (PAZ_c07720). Alternatively: Polyphosphate + alpha-D-Glucose <=> Polyphosphate + alpha-D-Glucose 6-phosphate (R02189, EC 2.7.1.63). Catalysed by polyphosphate glucokinase: ppgK (PAZ_c22010).
(2) alpha-D-Glucose 6-phosphate <=> D-Fructose 6-phosphate. Reaction R13199 (pgi), as in step 9 of module M00004.
(3) D-Fructose 6-phosphate <=> D-Fructose 1,6-bisphosphate. ATP + D-Fructose 6-phosphate <=> ADP + D-Fructose 1,6-bisphosphate (R00756, EC 2.7.1.11). Catalysed by 6-phosphofructokinase 1: pfkA2 (PAZ_c23600); 6-phosphofructokinase 2: fruK (PAZ_c01550); ATP-dependent phosphofructokinase / diphosphate-dependent phosphofructokinase: pfkA1 (PAZ_c00970).
(4) D-Fructose 1,6-bisphosphate <=> Glycerone phosphate + D-Glyceraldehyde 3-phosphate (R01068, EC 4.1.2.13). Catalysed by fructose-bisphosphate aldolase, class I: fda (PAZ_c21120); fructose-bisphosphate aldolase, class II: fba (PAZ_c21000).
(5) Glycerone phosphate <=> D-Glyceraldehyde 3-phosphate. D-Glyceraldehyde 3-phosphate <=> Glycerone phosphate (R01015, EC 5.3.1.1). Catalysed by triosephosphate isomerase (TIM): tpiA (PAZ_c08640).
(6) D-Glyceraldehyde 3-phosphate <=> 3-Phospho-D-glyceroyl phosphate. D-Glyceraldehyde 3-phosphate + Orthophosphate + NAD+ <=> 3-Phospho-D-glyceroyl phosphate + NADH + H+ (R01061, EC 1.2.1.12). Catalysed by glyceraldehyde 3-phosphate dehydrogenase (phosphorylating): gap (PAZ_c08620).
(7) 3-Phospho-D-glyceroyl phosphate <=> 3-Phospho-D-glycerate. ATP + 3-Phospho-D-glycerate <=> ADP + 3-Phospho-D-glyceroyl phosphate (R01512, EC 2.7.2.3). Catalysed by phosphoglycerate kinase: pgk (PAZ_c08630).
(8) 3-Phospho-D-glycerate <=> 2-Phospho-D-glycerate. 2-Phospho-D-glycerate <=> 3-Phospho-D-glycerate (R01518, EC 5.4.2.11). Catalysed by 2,3-bisphosphoglycerate-dependent phosphoglycerate mutase: gpmA (PAZ_c03810), PAZ_c08560; 2,3-bisphosphoglycerate-dependent phosphoglycerate mutase: PAZ_c04290.
(9) 2-Phospho-D-glycerate <=> Phosphoenolpyruvate. 2-Phospho-D-glycerate <=> Phosphoenolpyruvate + H2O (R00658, EC 4.2.1.11). Catalysed by enolase 1/2/3: eno (PAZ_c05750).
(10) Phosphoenolpyruvate <=> Pyruvate. ATP + Pyruvate <=> ADP + Phosphoenolpyruvate (R00200, EC 2.7.1.40). Catalysed by pyruvate kinase: pyk (PAZ_c08180).

[Histidine biosynthesis, PRPP => histidine (module M00026, complete in this genome)]
(1) 5-Phospho-alpha-D-ribose 1-diphosphate <=> 1-(5-Phospho-D-ribosyl)-ATP. 1-(5-Phospho-D-ribosyl)-ATP + Diphosphate <=> ATP + 5-Phospho-alpha-D-ribose 1-diphosphate (R01071, EC 2.4.2.17). Catalysed by ATP phosphoribosyltransferase: hisG (PAZ_c14910).
(2) 1-(5-Phospho-D-ribosyl)-ATP <=> Phosphoribosyl-AMP. 1-(5-Phospho-D-ribosyl)-ATP + H2O <=> Phosphoribosyl-AMP + Diphosphate (R04035, EC 3.6.1.31). Catalysed by phosphoribosyl-ATP pyrophosphohydrolase: hisE (PAZ_c14920).
(3) Phosphoribosyl-AMP <=> 5-(5-Phospho-D-ribosylaminoformimino)-1-(5-phosphoribosyl)-imidazole-4-carboxamide. Phosphoribosyl-AMP + H2O <=> 5-(5-Phospho-D-ribosylaminoformimino)-1-(5-phosphoribosyl)-imidazole-4-carboxamide (R04037, EC 3.5.4.19). Catalysed by phosphoribosyl-AMP cyclohydrolase: hisI (PAZ_c11750).
(4) 5-(5-Phospho-D-ribosylaminoformimino)-1-(5-phosphoribosyl)-imidazole-4-carboxamide <=> N-(5'-Phospho-D-1'-ribulosylformimino)-5-amino-1-(5''-phospho-D-ribosyl)-4-imidazolecarboxamide (R04640, EC 5.3.1.16). Catalysed by phosphoribosyl isomerase A: hisA (PAZ_c12050).
(5) N-(5'-Phospho-D-1'-ribulosylformimino)-5-amino-1-(5''-phospho-D-ribosyl)-4-imidazolecarboxamide <=> D-erythro-1-(Imidazol-4-yl)glycerol 3-phosphate. N-(5'-Phospho-D-1'-ribulosylformimino)-5-amino-1-(5''-phospho-D-ribosyl)-4-imidazolecarboxamide + L-Glutamine <=> D-erythro-1-(Imidazol-4-yl)glycerol 3-phosphate + 1-(5'-Phosphoribosyl)-5-amino-4-imidazolecarboxamide + L-Glutamate (R04558, EC 4.3.2.10). Catalysed by imidazole glycerol-phosphate synthase subunit HisF: hisF (PAZ_c14470); imidazole glycerol-phosphate synthase subunit HisH: hisH (PAZ_c12040).
(6) D-erythro-1-(Imidazol-4-yl)glycerol 3-phosphate <=> 3-(Imidazol-4-yl)-2-oxopropyl phosphate. D-erythro-1-(Imidazol-4-yl)glycerol 3-phosphate <=> 3-(Imidazol-4-yl)-2-oxopropyl phosphate + H2O (R03457, EC 4.2.1.19). Catalysed by imidazoleglycerol-phosphate dehydratase: hisB (PAZ_c12030).
(7) 3-(Imidazol-4-yl)-2-oxopropyl phosphate <=> L-Histidinol phosphate. L-Histidinol phosphate + 2-Oxoglutarate <=> 3-(Imidazol-4-yl)-2-oxopropyl phosphate + L-Glutamate (R03243, EC 2.6.1.9). Catalysed by histidinol-phosphate aminotransferase: pat (PAZ_c00360), hisC (PAZ_c12020).
(8) L-Histidinol phosphate <=> L-Histidinol. L-Histidinol phosphate + H2O <=> L-Histidinol + Orthophosphate (R03013, EC 3.1.3.15). Catalysed by histidinol-phosphatase: PAZ_c13230.
(9) L-Histidinol <=> L-Histidinal. L-Histidinol + NAD+ <=> L-Histidinal + NADH + H+ (R03012, EC 1.1.1.23). Catalysed by histidinol dehydrogenase: hisD (PAZ_c12010).
(10) L-Histidinal <=> L-Histidine. L-Histidinal + H2O + NAD+ <=> L-Histidine + NADH + H+ (R01163, EC 1.1.1.23). Catalysed by histidinol dehydrogenase: hisD.

[Lysine biosynthesis, succinyl-DAP pathway, aspartate => lysine (module M00016, complete in this genome)]
(1) L-Aspartate <=> 4-Phospho-L-aspartate. ATP + L-Aspartate <=> ADP + 4-Phospho-L-aspartate (R00480, EC 2.7.2.4). Catalysed by aspartate kinase: ask (PAZ_c22300).
(2) 4-Phospho-L-aspartate <=> L-Aspartate 4-semialdehyde. L-Aspartate 4-semialdehyde + Orthophosphate + NADP+ <=> 4-Phospho-L-aspartate + NADPH + H+ (R02291, EC 1.2.1.11). Catalysed by aspartate-semialdehyde dehydrogenase: asd (PAZ_c03370).
(3) L-Aspartate 4-semialdehyde <=> (2S,4S)-4-Hydroxy-2,3,4,5-tetrahydrodipicolinate. L-Aspartate 4-semialdehyde + Pyruvate <=> (2S,4S)-4-Hydroxy-2,3,4,5-tetrahydrodipicolinate + H2O (R10147, EC 4.3.3.7). Catalysed by 4-hydroxy-tetrahydrodipicolinate synthase: dapA1 (PAZ_c06800), dapA2 (PAZ_c20870).
(4) (2S,4S)-4-Hydroxy-2,3,4,5-tetrahydrodipicolinate <=> 2,3,4,5-Tetrahydrodipicolinate. 2,3,4,5-Tetrahydrodipicolinate + NAD+ + H2O <=> (2S,4S)-4-Hydroxy-2,3,4,5-tetrahydrodipicolinate + NADH + H+ (R04198, EC 1.17.1.8). Catalysed by 4-hydroxy-tetrahydrodipicolinate reductase: dapB1 (PAZ_c15580). Alternatively: 2,3,4,5-Tetrahydrodipicolinate + NADP+ + H2O <=> (2S,4S)-4-Hydroxy-2,3,4,5-tetrahydrodipicolinate + NADPH + H+ (R04199, EC 1.17.1.8). Catalysed by 4-hydroxy-tetrahydrodipicolinate reductase: dapB1.
(5) 2,3,4,5-Tetrahydrodipicolinate <=> N-Succinyl-2-L-amino-6-oxoheptanedioate. Succinyl-CoA + 2,3,4,5-Tetrahydrodipicolinate + H2O <=> CoA + N-Succinyl-2-L-amino-6-oxoheptanedioate (R04365, EC 2.3.1.117). Catalysed by 2,3,4,5-tetrahydropyridine-2,6-dicarboxylate N-succinyltransferase: PAZ_c06680.
(6) N-Succinyl-2-L-amino-6-oxoheptanedioate <=> N-Succinyl-LL-2,6-diaminoheptanedioate. N-Succinyl-LL-2,6-diaminoheptanedioate + 2-Oxoglutarate <=> N-Succinyl-2-L-amino-6-oxoheptanedioate + L-Glutamate (R04475, EC 2.6.1.17). Catalysed by acetylornithine/N-succinyldiaminopimelate aminotransferase: argD (PAZ_c14150).
(7) N-Succinyl-LL-2,6-diaminoheptanedioate <=> LL-2,6-Diaminoheptanedioate. N-Succinyl-LL-2,6-diaminoheptanedioate + H2O <=> Succinate + LL-2,6-Diaminoheptanedioate (R02734, EC 3.5.1.18). Catalysed by succinyl-diaminopimelate desuccinylase: dapE (PAZ_c06740).
(8) LL-2,6-Diaminoheptanedioate <=> meso-2,6-Diaminoheptanedioate (R02735, EC 5.1.1.7). Catalysed by diaminopimelate epimerase: dapF (PAZ_c10620).
(9) meso-2,6-Diaminoheptanedioate <=> L-Lysine. meso-2,6-Diaminoheptanedioate <=> L-Lysine + CO2 (R00451, EC 4.1.1.20). Catalysed by diaminopimelate decarboxylase: lysA (PAZ_c13090).

[C5 isoprenoid biosynthesis, non-mevalonate pathway (module M00096, complete in this genome)]
(1) D-Glyceraldehyde 3-phosphate + Pyruvate <=> 1-Deoxy-D-xylulose 5-phosphate. Pyruvate + D-Glyceraldehyde 3-phosphate <=> 1-Deoxy-D-xylulose 5-phosphate + CO2 (R05636, EC 2.2.1.7). Catalysed by 1-deoxy-D-xylulose-5-phosphate synthase: dxs (PAZ_c11060).
(2) 1-Deoxy-D-xylulose 5-phosphate <=> 2-C-Methyl-D-erythritol 4-phosphate. 2-C-Methyl-D-erythritol 4-phosphate + NADP+ <=> 1-Deoxy-D-xylulose 5-phosphate + NADPH + H+ (R05688, EC 1.1.1.267). Catalysed by 1-deoxy-D-xylulose-5-phosphate reductoisomerase: dxr (PAZ_c15980).
(3) 2-C-Methyl-D-erythritol 4-phosphate <=> 4-(Cytidine 5'-diphospho)-2-C-methyl-D-erythritol. 2-C-Methyl-D-erythritol 4-phosphate + CTP <=> 4-(Cytidine 5'-diphospho)-2-C-methyl-D-erythritol + Diphosphate (R05633, EC 2.7.7.60). Catalysed by 2-C-methyl-D-erythritol 4-phosphate cytidylyltransferase: ispD (PAZ_c03710).
(4) 4-(Cytidine 5'-diphospho)-2-C-methyl-D-erythritol <=> 2-Phospho-4-(cytidine 5'-diphospho)-2-C-methyl-D-erythritol. 4-(Cytidine 5'-diphospho)-2-C-methyl-D-erythritol + ATP <=> 2-Phospho-4-(cytidine 5'-diphospho)-2-C-methyl-D-erythritol + ADP (R05634, EC 2.7.1.148). Catalysed by 4-diphosphocytidyl-2-C-methyl-D-erythritol kinase: ispE (PAZ_c05550).
(5) 2-Phospho-4-(cytidine 5'-diphospho)-2-C-methyl-D-erythritol <=> 2-C-Methyl-D-erythritol 2,4-cyclodiphosphate. 2-Phospho-4-(cytidine 5'-diphospho)-2-C-methyl-D-erythritol <=> 2-C-Methyl-D-erythritol 2,4-cyclodiphosphate + CMP (R05637, EC 4.6.1.12). Catalysed by 2-C-methyl-D-erythritol 2,4-cyclodiphosphate synthase: ispF (PAZ_c03720).
(6) 2-C-Methyl-D-erythritol 2,4-cyclodiphosphate <=> 1-Hydroxy-2-methyl-2-butenyl 4-diphosphate. 2-C-Methyl-D-erythritol 2,4-cyclodiphosphate + 2 Reduced ferredoxin <=> 1-Hydroxy-2-methyl-2-butenyl 4-diphosphate + H2O + 2 Oxidized ferredoxin (R08689, EC 1.17.7.1). Catalysed by (E)-4-hydroxy-3-methylbut-2-enyl-diphosphate synthase: ispG (PAZ_c15930). Alternatively: 1-Hydroxy-2-methyl-2-butenyl 4-diphosphate + H2O + Oxidized flavodoxin <=> 2-C-Methyl-D-erythritol 2,4-cyclodiphosphate + Reduced flavodoxin (R10859, EC 1.17.7.3). Catalysed by (E)-4-hydroxy-3-methylbut-2-enyl-diphosphate synthase: ispG.
(7) 1-Hydroxy-2-methyl-2-butenyl 4-diphosphate <=> Isopentenyl diphosphate. 1-Hydroxy-2-methyl-2-butenyl 4-diphosphate + 2 Reduced ferredoxin + 2 H+ <=> Isopentenyl diphosphate + 2 Oxidized ferredoxin + H2O (R05884, EC 1.17.7.4). Catalysed by 4-hydroxy-3-methylbut-2-en-1-yl diphosphate reductase: ispH (PAZ_c06060).
(8) Isopentenyl diphosphate <=> Dimethylallyl diphosphate (R01123, EC 5.3.3.2). Catalysed by isopentenyl-diphosphate Delta-isomerase: idi (PAZ_c21910).

[Deoxyribonucleotide biosynthesis, ADP/GDP/CDP/UDP => dATP/dGTP/dCTP/dUTP (module M00053, complete in this genome)]
(1) ADP <=> dADP. dADP + Thioredoxin disulfide + H2O <=> Thioredoxin + ADP (R02017, EC 1.17.4.1). Catalysed by ribonucleoside-diphosphate reductase alpha chain: nrdJ (PAZ_c10680), nrdA (PAZ_c21980); ribonucleoside-diphosphate reductase beta chain: nrdB (PAZ_c21990).
(2) dADP <=> dATP. ATP + dADP <=> ADP + dATP (R01137, EC 2.7.4.6). Catalysed by nucleoside-diphosphate kinase: ndk (PAZ_c08690).
(3) New starting compound: GDP <=> dGDP. dGDP + Thioredoxin disulfide + H2O <=> GDP + Thioredoxin (R02019, EC 1.17.4.1). Catalysed by ribonucleoside-diphosphate reductase alpha chain: nrdJ, nrdA; ribonucleoside-diphosphate reductase beta chain: nrdB.
(4) dGDP <=> dGTP. ATP + dGDP <=> ADP + dGTP (R01857, EC 2.7.4.6). Catalysed by nucleoside-diphosphate kinase: ndk.
(5) New starting compound: CDP <=> dCDP. dCDP + Thioredoxin disulfide + H2O <=> Thioredoxin + CDP (R02024, EC 1.17.4.1). Catalysed by ribonucleoside-diphosphate reductase alpha chain: nrdJ, nrdA; ribonucleoside-diphosphate reductase beta chain: nrdB.
(6) dCDP <=> dCTP. ATP + dCDP <=> ADP + dCTP (R02326, EC 2.7.4.6). Catalysed by nucleoside-diphosphate kinase: ndk.
(7) New starting compound: UDP <=> dUDP. dUDP + Thioredoxin disulfide + H2O <=> Thioredoxin + UDP (R02018, EC 1.17.4.1). Catalysed by ribonucleoside-diphosphate reductase alpha chain: nrdJ, nrdA; ribonucleoside-diphosphate reductase beta chain: nrdB.
(8) dUDP <=> dUTP. ATP + dUDP <=> ADP + dUTP (R02331, EC 2.7.4.6). Catalysed by nucleoside-diphosphate kinase: ndk.

[UDP-MurNAc biosynthesis, Fru-6P => UDP-MurNAc (module M00995, complete in this genome)]
(1) D-Fructose 6-phosphate <=> D-Glucosamine 6-phosphate. L-Glutamine + D-Fructose 6-phosphate <=> L-Glutamate + D-Glucosamine 6-phosphate (R00768, EC 2.6.1.16). Catalysed by glutamine---fructose-6-phosphate transaminase (isomerizing): glmS (PAZ_c18710).
(2) D-Glucosamine 6-phosphate <=> alpha-D-Glucosamine 1-phosphate. alpha-D-Glucosamine 1-phosphate <=> D-Glucosamine 6-phosphate (R02060, EC 5.4.2.10). Catalysed by phosphoglucosamine mutase: glmM1 (PAZ_c18770).
(3) alpha-D-Glucosamine 1-phosphate <=> N-Acetyl-alpha-D-glucosamine 1-phosphate. Acetyl-CoA + alpha-D-Glucosamine 1-phosphate <=> CoA + N-Acetyl-alpha-D-glucosamine 1-phosphate (R05332, EC 2.3.1.157). Catalysed by bifunctional UDP-N-acetylglucosamine pyrophosphorylase / glucosamine-1-phosphate N-acetyltransferase: glmU (PAZ_c05590).
(4) N-Acetyl-alpha-D-glucosamine 1-phosphate <=> UDP-N-acetyl-alpha-D-glucosamine. UTP + N-Acetyl-alpha-D-glucosamine 1-phosphate <=> Diphosphate + UDP-N-acetyl-alpha-D-glucosamine (R00416, EC 2.7.7.23). Catalysed by UDP-N-acetylglucosamine/UDP-N-acetylgalactosamine diphosphorylase: PAZ_c09590; bifunctional UDP-N-acetylglucosamine pyrophosphorylase / glucosamine-1-phosphate N-acetyltransferase: glmU.
(5) UDP-N-acetyl-alpha-D-glucosamine <=> UDP-N-acetyl-3-(1-carboxyvinyl)-D-glucosamine. Phosphoenolpyruvate + UDP-N-acetyl-alpha-D-glucosamine <=> UDP-N-acetyl-3-(1-carboxyvinyl)-D-glucosamine + Orthophosphate (R00660, EC 2.5.1.7). Catalysed by UDP-N-acetylglucosamine 1-carboxyvinyltransferase: murA (PAZ_c12760).
(6) UDP-N-acetyl-3-(1-carboxyvinyl)-D-glucosamine <=> UDP-N-acetylmuramate. UDP-N-acetylmuramate + NAD+ <=> UDP-N-acetyl-3-(1-carboxyvinyl)-D-glucosamine + NADH + H+ (R03191, EC 1.3.1.98). Catalysed by UDP-N-acetylmuramate dehydrogenase: murB (PAZ_c19680). Alternatively: UDP-N-acetylmuramate + NADP+ <=> UDP-N-acetyl-3-(1-carboxyvinyl)-D-glucosamine + NADPH + H+ (R03192, EC 1.3.1.98). Catalysed by UDP-N-acetylmuramate dehydrogenase: murB.

[Threonine biosynthesis, aspartate => homoserine => threonine (module M00018, complete in this genome)]
(1) L-Aspartate <=> 4-Phospho-L-aspartate. Reaction R00480 (ask), as in step 1 of module M00016.
(2) 4-Phospho-L-aspartate <=> L-Aspartate 4-semialdehyde. Reaction R02291 (asd), as in step 2 of module M00016.
(3) L-Aspartate 4-semialdehyde <=> L-Homoserine. L-Homoserine + NAD+ <=> L-Aspartate 4-semialdehyde + NADH + H+ (R01773, EC 1.1.1.3). Catalysed by homoserine dehydrogenase: hom (PAZ_c13080). Alternatively: L-Homoserine + NADP+ <=> L-Aspartate 4-semialdehyde + NADPH + H+ (R01775, EC 1.1.1.3). Catalysed by homoserine dehydrogenase: hom.
(4) L-Homoserine <=> O-Phospho-L-homoserine. ATP + L-Homoserine <=> ADP + O-Phospho-L-homoserine (R01771, EC 2.7.1.39). Catalysed by homoserine kinase: thrB (PAZ_c13060).
(5) O-Phospho-L-homoserine <=> L-Threonine. O-Phospho-L-homoserine + H2O <=> L-Threonine + Orthophosphate (R01466, EC 4.2.3.1). Catalysed by threonine synthase: thrC (PAZ_c13070).

[Pyrimidine deoxyribonucleotide biosynthesis, UDP => dTTP (module M00938, complete in this genome)]
(1) UDP <=> dUDP. Reaction R02018 (nrdJ, nrdA, nrdB), as in step 7 of module M00053.
(2) dUDP <=> dUTP. Reaction R02331 (ndk), as in step 8 of module M00053.
(3) dUTP <=> dUMP. dUTP + H2O <=> dUMP + Diphosphate (R02100, EC 3.6.1.23). Catalysed by dUTP diphosphatase: dut (PAZ_c10970).
(4) dUMP <=> dTMP. dUMP + 5,10-Methylenetetrahydrofolate <=> Dihydrofolate + dTMP (R02101, EC 2.1.1.45). Catalysed by thymidylate synthase: thyA (PAZ_c17420).
(5) dTMP <=> dTDP. ATP + dTMP <=> ADP + dTDP (R02094, EC 2.7.4.9). Catalysed by dTMP kinase: tmk (PAZ_c02640).
(6) dTDP <=> dTTP. ATP + dTDP <=> ADP + dTTP (R02093, EC 2.7.4.6). Catalysed by nucleoside-diphosphate kinase: ndk.

[Ornithine biosynthesis, glutamate => ornithine (module M00028, complete in this genome)]
(1) L-Glutamate <=> N-Acetyl-L-glutamate. Acetyl-CoA + L-Glutamate <=> CoA + N-Acetyl-L-glutamate (R00259, EC 2.3.1.1). Catalysed by glutamate N-acetyltransferase / amino-acid N-acetyltransferase: argJ (PAZ_c14170).
(2) N-Acetyl-L-glutamate <=> N-Acetyl-L-glutamate 5-phosphate. ATP + N-Acetyl-L-glutamate <=> ADP + N-Acetyl-L-glutamate 5-phosphate (R02649, EC 2.7.2.8). Catalysed by acetylglutamate kinase: argB (PAZ_c14160).
(3) N-Acetyl-L-glutamate 5-phosphate <=> N-Acetyl-L-glutamate 5-semialdehyde. N-Acetyl-L-glutamate 5-semialdehyde + Orthophosphate + NADP+ <=> N-Acetyl-L-glutamate 5-phosphate + NADPH + H+ (R03443, EC 1.2.1.38). Catalysed by N-acetyl-gamma-glutamyl-phosphate reductase: argC (PAZ_c14180).
(4) N-Acetyl-L-glutamate 5-semialdehyde <=> N-Acetylornithine. N-Acetylornithine + 2-Oxoglutarate <=> N-Acetyl-L-glutamate 5-semialdehyde + L-Glutamate (R02283, EC 2.6.1.11). Catalysed by acetylornithine/N-succinyldiaminopimelate aminotransferase: argD.
(5) N-Acetylornithine <=> L-Ornithine. N-Acetylornithine + L-Glutamate <=> L-Ornithine + N-Acetyl-L-glutamate (R02282, EC 2.3.1.35). Catalysed by glutamate N-acetyltransferase / amino-acid N-acetyltransferase: argJ.

[Guanine ribonucleotide biosynthesis, IMP => GDP,GTP (module M00050, complete in this genome)]
(1) IMP <=> Xanthosine 5'-phosphate. IMP + NAD+ + H2O <=> Xanthosine 5'-phosphate + NADH + H+ (R01130, EC 1.1.1.205). Catalysed by IMP dehydrogenase: PAZ_c18440, guaB (PAZ_c18450).
(2) Xanthosine 5'-phosphate <=> GMP. ATP + Xanthosine 5'-phosphate + Ammonia <=> AMP + Diphosphate + GMP (R01230, EC 6.3.5.2). Catalysed by GMP synthase (glutamine-hydrolysing): guaA (PAZ_c18400). Alternatively: ATP + Xanthosine 5'-phosphate + L-Glutamine + H2O <=> AMP + Diphosphate + GMP + L-Glutamate (R01231, EC 6.3.5.2). Catalysed by GMP synthase (glutamine-hydrolysing): guaA.
(3) GMP <=> GDP. ATP + GMP <=> ADP + GDP (R00332, EC 2.7.4.8). Catalysed by guanylate kinase: gmk (PAZ_c12390).
(4) GDP <=> GTP. ATP + GDP <=> ADP + GTP (R00330, EC 2.7.4.6). Catalysed by nucleoside-diphosphate kinase: ndk.

[Pyrimidine ribonucleotide biosynthesis, UMP => UDP/UTP,CDP/CTP (module M00052, complete in this genome)]
(1) UMP <=> UDP. ATP + UMP <=> ADP + UDP (R00158, EC 2.7.4.22). Catalysed by uridylate kinase: pyrH (PAZ_c16070).
(2) UDP <=> UTP. ATP + UDP <=> ADP + UTP (R00156, EC 2.7.4.6). Catalysed by nucleoside-diphosphate kinase: ndk.
(3) UTP <=> CTP. ATP + UTP + Ammonia <=> ADP + Orthophosphate + CTP (R00571, EC 6.3.4.2). Catalysed by CTP synthase: pyrG (PAZ_c14620). Alternatively: ATP + UTP + L-Glutamine + H2O <=> ADP + Orthophosphate + CTP + L-Glutamate (R00573, EC 6.3.4.2). Catalysed by CTP synthase: pyrG.
(4) CTP <=> CDP. ATP + CDP <=> ADP + CTP (R00570, EC 2.7.4.6). Catalysed by nucleoside-diphosphate kinase: ndk.

[Glucuronate degradation, glucuronate => pyruvate + glyceraldehyde-3P (module M00061, complete in this genome)]
(1) D-Glucuronate <=> D-Fructuronate (R01482, EC 5.3.1.12). Catalysed by glucuronate isomerase: uxaC (PAZ_c24300).
(2) D-Fructuronate <=> D-Mannonate. D-Mannonate + NAD+ <=> D-Fructuronate + NADH + H+ (R02454, EC 1.1.1.57). Catalysed by fructuronate reductase: mtlK (PAZ_c24290).
(3) D-Mannonate <=> 2-Dehydro-3-deoxy-D-gluconate. D-Mannonate <=> 2-Dehydro-3-deoxy-D-gluconate + H2O (R05606, EC 4.2.1.8). Catalysed by mannonate dehydratase: uxuA (PAZ_c24280).
(4) 2-Dehydro-3-deoxy-D-gluconate <=> 2-Dehydro-3-deoxy-6-phospho-D-gluconate. ATP + 2-Dehydro-3-deoxy-D-gluconate <=> ADP + 2-Dehydro-3-deoxy-6-phospho-D-gluconate (R01541, EC 2.7.1.45). Catalysed by 2-dehydro-3-deoxygluconokinase: PAZ_c03870, kdgK (PAZ_c09190).
(5) 2-Dehydro-3-deoxy-6-phospho-D-gluconate <=> Pyruvate + D-Glyceraldehyde 3-phosphate. 2-Dehydro-3-deoxy-6-phospho-D-gluconate <=> D-Glyceraldehyde 3-phosphate + Pyruvate (R05605, EC 4.1.2.14). Catalysed by 2-dehydro-3-deoxyphosphogluconate aldolase / (4S)-4-hydroxy-2-oxoglutarate aldolase: eda (PAZ_c03880), PAZ_c22130.

[Coenzyme A biosynthesis, pantothenate => CoA (module M00120, complete in this genome)]
(1) Pantothenate <=> D-4'-Phosphopantothenate. ATP + Pantothenate <=> ADP + D-4'-Phosphopantothenate (R03018, EC 2.7.1.33). Catalysed by type I pantothenate kinase: coaA (PAZ_c18740).
(2) D-4'-Phosphopantothenate <=> (R)-4'-Phosphopantothenoyl-L-cysteine. CTP + D-4'-Phosphopantothenate + L-Cysteine <=> CMP + Diphosphate + (R)-4'-Phosphopantothenoyl-L-cysteine (R04231, EC 6.3.2.5). Catalysed by phosphopantothenoylcysteine decarboxylase / phosphopantothenate---cysteine ligase: coaBC (PAZ_c12410).
(3) (R)-4'-Phosphopantothenoyl-L-cysteine <=> Pantetheine 4'-phosphate. (R)-4'-Phosphopantothenoyl-L-cysteine <=> Pantetheine 4'-phosphate + CO2 (R03269, EC 4.1.1.36). Catalysed by phosphopantothenoylcysteine decarboxylase / phosphopantothenate---cysteine ligase: coaBC.
(4) Pantetheine 4'-phosphate <=> Dephospho-CoA. ATP + Pantetheine 4'-phosphate <=> Diphosphate + Dephospho-CoA (R03035, EC 2.7.7.3). Catalysed by pantetheine-phosphate adenylyltransferase: coaD (PAZ_c15480).
(5) Dephospho-CoA <=> CoA. ATP + Dephospho-CoA <=> ADP + CoA (R00130, EC 2.7.1.24). Catalysed by dephospho-CoA kinase: coaE (PAZ_c08360).

[Biotin biosynthesis, pimeloyl-ACP/CoA => biotin (module M00123, complete in this genome)]
(1) Pimeloyl-[acyl-carrier protein] <=> 8-Amino-7-oxononanoate. Pimeloyl-[acyl-carrier protein] + L-Alanine <=> 8-Amino-7-oxononanoate + Acyl-carrier protein + CO2 (R10124, EC 2.3.1.47). Catalysed by 8-amino-7-oxononanoate synthase: bioF (PAZ_c19410).
(2) New starting compound: Pimeloyl-CoA <=> 8-Amino-7-oxononanoate. Pimeloyl-CoA + L-Alanine <=> 8-Amino-7-oxononanoate + CoA + CO2 (R03210, EC 2.3.1.47). Catalysed by 8-amino-7-oxononanoate synthase: bioF.
(3) 8-Amino-7-oxononanoate <=> 7,8-Diaminononanoate. S-Adenosyl-L-methionine + 8-Amino-7-oxononanoate <=> S-Adenosyl-4-methylthio-2-oxobutanoate + 7,8-Diaminononanoate (R03231, EC 2.6.1.62). Catalysed by adenosylmethionine---8-amino-7-oxononanoate aminotransferase: bioB1 (PAZ_c10040).
(4) 7,8-Diaminononanoate <=> Dethiobiotin. ATP + 7,8-Diaminononanoate + CO2 <=> ADP + Orthophosphate + Dethiobiotin (R03182, EC 6.3.3.3). Catalysed by dethiobiotin synthetase: bioD (PAZ_c10050).
(5) Dethiobiotin <=> Biotin. Dethiobiotin + Sulfur donor + 2 S-Adenosyl-L-methionine + 2 e- + 2 H+ <=> Biotin + 2 L-Methionine + 2 5'-Deoxyadenosine (R01078, EC 2.8.1.6). Catalysed by biotin synthase: bioB2 (PAZ_c14820).

[Adenine ribonucleotide biosynthesis, IMP => ADP,ATP (module M00049, complete in this genome)]
(1) IMP <=> N6-(1,2-Dicarboxyethyl)-AMP. GTP + IMP + L-Aspartate <=> GDP + Orthophosphate + N6-(1,2-Dicarboxyethyl)-AMP (R01135, EC 6.3.4.4). Catalysed by adenylosuccinate synthase: purA (PAZ_c20830).
(2) N6-(1,2-Dicarboxyethyl)-AMP <=> AMP. N6-(1,2-Dicarboxyethyl)-AMP <=> Fumarate + AMP (R01083, EC 4.3.2.2). Catalysed by adenylosuccinate lyase: purB.
(3) AMP <=> ADP. ATP + AMP <=> 2 ADP (R00127, EC 2.7.4.3). Catalysed by adenylate kinase: adk (PAZ_c19100).
(4) ADP <=> ATP. ATP + NDP <=> ADP + Nucleoside triphosphate (R00331, EC 2.7.4.6). Catalysed by nucleoside-diphosphate kinase: ndk.

[C1-unit interconversion, prokaryotes (module M00140, complete in this genome)]
(1) Tetrahydrofolate <=> 5,10-Methylenetetrahydrofolate. 5,10-Methylenetetrahydrofolate + Glycine + H2O <=> Tetrahydrofolate + L-Serine (R00945, EC 2.1.2.1). Catalysed by glycine hydroxymethyltransferase: glyA (PAZ_c03860).
(2) 5,10-Methylenetetrahydrofolate <=> 5,10-Methenyltetrahydrofolate. 5,10-Methylenetetrahydrofolate + NADP+ <=> 5,10-Methenyltetrahydrofolate + NADPH (R01220, EC 1.5.1.5). Catalysed by methylenetetrahydrofolate dehydrogenase (NADP+) / methenyltetrahydrofolate cyclohydrolase: folD (PAZ_c18170).
(3) 5,10-Methenyltetrahydrofolate <=> 10-Formyltetrahydrofolate. 5,10-Methenyltetrahydrofolate + H2O <=> 10-Formyltetrahydrofolate + H+ (R01655, EC 3.5.4.9). Catalysed by methylenetetrahydrofolate dehydrogenase (NADP+) / methenyltetrahydrofolate cyclohydrolase: folD.
(4) 10-Formyltetrahydrofolate <=> Tetrahydrofolate. Tetrahydrofolate + Formate + ATP <=> ADP + Orthophosphate + 10-Formyltetrahydrofolate (R00943, EC 6.3.4.3). Catalysed by formate--tetrahydrofolate ligase: fhs (PAZ_c00500).

[UDP-Glc biosynthesis, Glc => UDP-Glc (module M00549, complete in this genome)]
(1) alpha-D-Glucose <=> alpha-D-Glucose 6-phosphate. Reaction R01786 (glkA), as in step 1 of module M00001. Alternatively: Reaction R02189 (ppgK), as in step 1 of module M00001.
(2) alpha-D-Glucose 6-phosphate <=> D-Glucose 1-phosphate. D-Glucose 1-phosphate <=> alpha-D-Glucose 6-phosphate (R00959, EC 5.4.2.2). Catalysed by phosphoglucomutase: pgm (PAZ_c11540).
(3) D-Glucose 1-phosphate <=> UDP-glucose. UTP + D-Glucose 1-phosphate <=> Diphosphate + UDP-glucose (R00289, EC 2.7.7.9). Catalysed by UTP--glucose-1-phosphate uridylyltransferase: PAZ_c05120.
